CFT073 (PaulineGHG/aucomana): formaldehyde oxidation II (glutathione-dependent)
Organism: an organism or community that the file does not name
3 reactions and 3 genes.

- formaldehyde + glutathione → S-(hydroxymethyl)glutathione in the cytosol. S-(hydroxymethyl)glutathione synthase, no gene assigned.
- S-(hydroxymethyl)glutathione + NAD(P)+ → S-formylglutathione + NAD(P)H + H+ in the cytosol. S-(hydroxymethyl)glutathione dehydrogenase, encoded by c0465.
- S-formylglutathione + H2O → H+ + formate + glutathione in the cytosol. S-Formylglutathione hydrolase, encoded by (c0464) or (c2689).

Genes: c0465, c0464, c2689